pyridoxal 5'-phosphate salvage I in Mycosarcoma maydis
Subsystem of Ustilago Maydis Genome-Scale Metabolic Model (iAMB-RWTH-Aachen/Ustilago_maydis-GEM), a genome-scale metabolic model of Mycosarcoma maydis. It holds 5 reactions and 2 genes.

1. ATP:pyridoxal 5'-phosphotransferase (PYRIDOXKIN-RXN), EC 2.7.1.35
   pyridoxal + ATP <=> pyridoxal 5'-phosphate + H+ + ADP  (cytoplasm)
   Genes: um10310

2. ATP:pyridoxal 5'-phosphotransferase (PNKIN-RXN), EC 2.7.1.35
   ATP + pyridoxine => H+ + ADP + pyridoxine 5'-phosphate  (cytoplasm)
   Genes: um10310

3. Pyridoxine 5-phosphate:oxygen oxidoreductase (deaminating) (PNPOXI-RXN), EC 1.4.3.5
   oxygen + pyridoxine 5'-phosphate => hydrogen peroxide + pyridoxal 5'-phosphate  (cytoplasm)
   Genes: um03009

4. ATP:pyridoxal 5'-phosphotransferase (PYRAMKIN-RXN), EC 2.7.1.35
   ATP + pyridoxamine => H+ + ADP + pyridoxamine 5'-phosphate  (cytoplasm)
   Genes: um10310

5. Pyridoxamine-5'-phosphate:oxygen oxidoreductase (deaminating) (PMPOXI-RXN), EC 1.4.3.5
   oxygen + H2O + pyridoxamine 5'-phosphate => ammonium + hydrogen peroxide + pyridoxal 5'-phosphate  (cytoplasm)
   Genes: um03009

Genes: um10310, um03009